Model Exported from COBRA Toolbox (hongzhonglu/yeast_GEM_multi_omics_analysis): Amino sugar and nucleotide sugar metabolism
Organism: Saccharomyces cerevisiae S288C
7 reactions and 10 genes.

1. glucosamine-6-phosphate deaminase
   alpha-D-glucosamine 6-phosphate + H2O => ammonium + D-fructose 6-phosphate  (cytoplasm)

2. N-acetylglucosamine-6-phosphate synthase
   acetyl-CoA + alpha-D-glucosamine 6-phosphate => CoA + H+ + N-acetyl-D-glucosamine 6-phosphate  (cytoplasm)
   Genes: GNA1
   Note: alternative MetaNetX ID MNXR124394 (PR #220) | rxnDirection curated (PR #227)

3. UDP-N-acetylglucosamine diphosphorylase
   H+ + N-acetyl-alpha-D-glucosamine 1-phosphate + UTP <=> diphosphate + UDP-N-acetyl-alpha-D-glucosamine  (cytoplasm)
   Genes: QRI1

4. chitin synthase
   UDP-N-acetyl-alpha-D-glucosamine => chitin + H+ + UDP  (cytoplasm)
   Genes: CHS3 or CHS2 or CHS1

5. [1,4-(N-Acetyl-beta-D-glucosaminyl)]n glycanohydrolase
   chitin + H2O <=> N-Acetyl-D-glucosamine  (cytoplasm)
   Genes: CTS2 or CTS1
   Note: added after new annotation (PR #142)

6. NADH:ferricytochrome-b5 oxidoreductase
   NADH + 2 Ferricytochrome b5 <=> H+ + NAD + 2 Ferrocytochrome b5  (cytoplasm)
   Genes: CBR1 or PGA3
   Note: added after new annotation (PR #142)

7. NADH-cytochrome b5 reductase 1 (EC 1.6.2.2) (Microsomal cytochrome b reductase) (P35)
   NADH + 2 Ferricytochrome b5 <=> H+ + NAD + 2 Ferrocytochrome b5  (cytoplasm)
   Genes: CBR1 or MCR1 or PGA3
   Note: added after new annotation (PR #142)

Genes: CHS3, CHS2, CHS1, GNA1, QRI1, CBR1, PGA3, MCR1, CTS2, CTS1